EMBL GEMs Staphylococcus lugdunensis HKU09 01: Amino Acid Metabolism
Organism: Staphylococcus lugdunensis HKU09 01
3 reactions and 3 genes.
The model file names no subsystems; reactions are grouped by the subsystem or pathway that their identifiers have in BiGG, VMH, KEGG or MetaCyc, so a group may be only a fragment of its pathway.

reaction | equation | compartment | EC | gene rule | PMID
L-alanine dehydrogenase | L-Alanine + H2O + Nicotinamide adenine dinucleotide → H+ + Nicotinamide adenine dinucleotide - reduced + Ammonium + Pyruvate | cytosol | 1.4.1.1 | WP_002478041.1 or AL499_RS05635 | -
Pyridoxal-5-phosphate synthase | Glyceraldehyde 3-phosphate + L-Glutamine + Alpha-D-Ribose 5-phosphate → L-Glutamate + H+ + 3 H2O + Phosphate + Pyridoxal 5'-phosphate | cytosol | - | - | -
Ornithine transacetylase | N2-Acetyl-L-ornithine + L-Glutamate ⇌ N-Acetyl-L-glutamate + Ornithine | cytosol | 2.3.1.35 | WP_012991024.1 | -